A KEGG organism pathway
Organism: Gluconobacter oxydans DSM 3504 (Prokaryotes > Bacteria > Alphaproteobacteria > Gluconobacter)
Genes are placed on KEGG's reference pathway by orthology. The organism may not use every step.

Reactions:
  L-Tyrosine => L-Tyrosyl-tRNA(Tyr). ATP + L-Tyrosine + tRNA(Tyr) <=> AMP + Diphosphate + L-Tyrosyl-tRNA(Tyr) (R02918, EC 6.1.1.1). Catalysed by tyrosyl-tRNA synthetase: tyrS (GLS_c14960).
  L-Alanine => L-Alanyl-tRNA. ATP + L-Alanine + tRNA(Ala) <=> AMP + Diphosphate + L-Alanyl-tRNA (R03038, EC 6.1.1.7). Catalysed by alanyl-tRNA synthetase: alaS (GLS_c19060).
  L-Arginine => L-Arginyl-tRNA(Arg). ATP + L-Arginine + tRNA(Arg) <=> AMP + Diphosphate + L-Arginyl-tRNA(Arg) (R03646, EC 6.1.1.19). Catalysed by arginyl-tRNA synthetase: argS (GLS_c18730).
  L-Asparaginyl-tRNA(Asn) => L-Aspartyl-tRNA(Asn). L-Asparaginyl-tRNA(Asn) + L-Glutamate + Orthophosphate + ADP <=> L-Aspartyl-tRNA(Asn) + L-Glutamine + ATP + H2O (R04212, EC 6.3.5.6). Catalysed by aspartyl-tRNA(Asn)/glutamyl-tRNA(Gln) amidotransferase subunit A: gatA2 (GLS_c24830), gatA1 (GLS_c13790); aspartyl-tRNA(Asn)/glutamyl-tRNA(Gln) amidotransferase subunit B: gatB (GLS_c24820); aspartyl-tRNA(Asn)/glutamyl-tRNA(Gln) amidotransferase subunit C: gatC (GLS_c24840).
  L-Cysteine => L-Cysteinyl-tRNA(Cys). ATP + L-Cysteine + tRNA(Cys) <=> AMP + Diphosphate + L-Cysteinyl-tRNA(Cys) (R03650, EC 6.1.1.16). Catalysed by cysteinyl-tRNA synthetase: cysS (GLS_c18960).
  Glutaminyl-tRNA => L-Glutamyl-tRNA(Gln). Glutaminyl-tRNA + L-Glutamate + Orthophosphate + ADP <=> L-Glutamyl-tRNA(Gln) + L-Glutamine + ATP + H2O (R03905, EC 6.3.5.7). Catalysed by aspartyl-tRNA(Asn)/glutamyl-tRNA(Gln) amidotransferase subunit A: gatA2, gatA1; aspartyl-tRNA(Asn)/glutamyl-tRNA(Gln) amidotransferase subunit B: gatB; aspartyl-tRNA(Asn)/glutamyl-tRNA(Gln) amidotransferase subunit C: gatC.
  Glycine => Glycyl-tRNA(Gly). ATP + Glycine + tRNA(Gly) <=> AMP + Diphosphate + Glycyl-tRNA(Gly) (R03654, EC 6.1.1.14). Catalysed by glycyl-tRNA synthetase alpha chain: glyQ (GLS_c18630); glycyl-tRNA synthetase beta chain: glyS (GLS_c18620).
  L-Histidine => L-Histidyl-tRNA(His). ATP + L-Histidine + tRNA(His) <=> AMP + Diphosphate + L-Histidyl-tRNA(His) (R03655, EC 6.1.1.21). Catalysed by histidyl-tRNA synthetase: hisS (GLS_c00350).
  L-Isoleucine => L-Isoleucyl-tRNA(Ile). ATP + L-Isoleucine + tRNA(Ile) <=> AMP + Diphosphate + L-Isoleucyl-tRNA(Ile) (R03656, EC 6.1.1.5). Catalysed by isoleucyl-tRNA synthetase: ileS (GLS_c13360).
  L-Leucine => L-Leucyl-tRNA. ATP + L-Leucine + tRNA(Leu) <=> AMP + Diphosphate + L-Leucyl-tRNA (R03657, EC 6.1.1.4). Catalysed by leucyl-tRNA synthetase: leuS (GLS_c04290).
  L-Lysine => L-Lysyl-tRNA. ATP + L-Lysine + tRNA(Lys) <=> AMP + Diphosphate + L-Lysyl-tRNA (R03658, EC 6.1.1.6). Catalysed by lysyl-tRNA synthetase, class I: lysS (GLS_c20230).
  L-Methionine => L-Methionyl-tRNA. ATP + L-Methionine + tRNA(Met) <=> AMP + Diphosphate + L-Methionyl-tRNA (R03659, EC 6.1.1.10). Catalysed by methionyl-tRNA synthetase: metG (GLS_c00170).
  L-Methionyl-tRNA + 10-Formyltetrahydrofolate <=> Tetrahydrofolate + N-Formylmethionyl-tRNA (R03940, EC 2.1.2.9). Catalysed by methionyl-tRNA formyltransferase: fmt (GLS_c19530).
  L-Phenylalanine => L-Phenylalanyl-tRNA(Phe). ATP + L-Phenylalanine + tRNA(Phe) <=> AMP + Diphosphate + L-Phenylalanyl-tRNA(Phe) (R03660, EC 6.1.1.20). Catalysed by phenylalanyl-tRNA synthetase alpha chain: pheS (GLS_c02840); phenylalanyl-tRNA synthetase beta chain: pheT (GLS_c02830).
  L-Proline => L-Prolyl-tRNA(Pro). ATP + L-Proline + tRNA(Pro) <=> AMP + Diphosphate + L-Prolyl-tRNA(Pro) (R03661, EC 6.1.1.15). Catalysed by prolyl-tRNA synthetase: proS (GLS_c00830).
  L-Serine => L-Seryl-tRNA(Ser). ATP + L-Serine + tRNA(Ser) <=> AMP + Diphosphate + L-Seryl-tRNA(Ser) (R03662, EC 6.1.1.11). Catalysed by seryl-tRNA synthetase: serS (GLS_c18790).
  L-Threonine => L-Threonyl-tRNA(Thr). ATP + L-Threonine + tRNA(Thr) <=> AMP + Diphosphate + L-Threonyl-tRNA(Thr) (R03663, EC 6.1.1.3). Catalysed by threonyl-tRNA synthetase: thrS (GLS_c09070).
  L-Tryptophan => L-Tryptophanyl-tRNA(Trp). ATP + L-Tryptophan + tRNA(Trp) <=> AMP + Diphosphate + L-Tryptophanyl-tRNA(Trp) (R03664, EC 6.1.1.2). Catalysed by tryptophanyl-tRNA synthetase: trpS (GLS_c02810).
  L-Valine => L-Valyl-tRNA(Val). ATP + L-Valine + tRNA(Val) <=> AMP + Diphosphate + L-Valyl-tRNA(Val) (R03665, EC 6.1.1.9). Catalysed by valyl-tRNA synthetase: valS (GLS_c25230).
  L-Aspartate => L-Aspartyl-tRNA(Asp). tRNA(Asp) + L-Aspartate + ATP <=> L-Aspartyl-tRNA(Asp) + Diphosphate + AMP (R05577, EC 6.1.1.12). Catalysed by aspartyl-tRNA synthetase: aspS (GLS_c18660).
  L-Glutamate => L-Glutamyl-tRNA(Glu). tRNA(Glu) + L-Glutamate + ATP <=> L-Glutamyl-tRNA(Glu) + Diphosphate + AMP (R05578, EC 6.1.1.17). Catalysed by glutamyl-tRNA synthetase: gltX2 (GLS_c18920), gltX1 (GLS_c13550).
  L-Serine => L-Seryl-tRNA(Sec). ATP + L-Serine + tRNA(Sec) <=> AMP + Diphosphate + L-Seryl-tRNA(Sec) (R08218, EC 6.1.1.11). Catalysed by seryl-tRNA synthetase: serS.

Other genes on the map:
  trnA2 (GLS_c11080): tRNA-Ala [K14218]
  trnA1 (GLS_c02450): tRNA-Ala [K14218]
  trnA6 (GLS_c15820): tRNA-Ala [K14218]
  trnA4 (GLS_c12270): tRNA-Ala [K14218]
  trnA5 (GLS_c14030): tRNA-Ala [K14218]
  trnA3 (GLS_c11750): tRNA-Ala [K14218]
  trnR1 (GLS_c01980): tRNA-Arg [K14219]
  trnR3 (GLS_c20610): tRNA-Arg [K14219]
  trnR2 (GLS_c18380): tRNA-Arg [K14219]
  trnR4 (GLS_c20620): tRNA-Arg [K14219]
  trnN (GLS_c02020): tRNA-Asn [K14220]
  trnD (GLS_c16750): tRNA-Asp [K14221]
  trnC (GLS_c25200): tRNA-Cys [K14222]
  trnQ2 (GLS_c24080): tRNA-Gln [K14223]
  trnQ1 (GLS_c11980): tRNA-Gln [K14223]
  trnE1 (GLS_c05010): tRNA-Glu [K14224]
  trnE2 (GLS_c16430): tRNA-Glu [K14224]
  trnG3 (GLS_c13940): tRNA-Gly [K14225]
  trnG4 (GLS_c17880): tRNA-Gly [K14225]
  trnG1 (GLS_c08470): tRNA-Gly [K14225]
  trnG2 (GLS_c08480): tRNA-Gly [K14225]
  trnH (GLS_c04740): tRNA-His [K14226]
  trnI1 (GLS_c02460): tRNA-Ile [K14227]
  trnI3 (GLS_c14020): tRNA-Ile [K14227]
  trnI4 (GLS_c15810): tRNA-Ile [K14227]
  trnI2 (GLS_c12260): tRNA-Ile [K14227]
  trnL1 (GLS_c00480): tRNA-Leu [K14228]
  trnL2 (GLS_c00930): tRNA-Leu [K14228]
  trnL4 (GLS_c15610): tRNA-Leu [K14228]
  trnL3 (GLS_c15200): tRNA-Leu [K14228]
  trnL5 (GLS_c19650): tRNA-Leu [K14228]
  trnK2 (GLS_c11300): tRNA-Lys [K14229]
  trnK1 (GLS_c09670): tRNA-Lys [K14229]
  trnM2 (GLS_c02420): tRNA-Met [K14230]
  trnM5 (GLS_c14060): tRNA-Met [K14230]
  trnM4 (GLS_c12300): tRNA-Met [K14230]
  trnM6 (GLS_c15850): tRNA-Met [K14230]
  trnM3 (GLS_c08410): tRNA-Met [K14230]
  trnM1 (GLS_c00290): tRNA-Met [K14230]
  trnF (GLS_c10760): tRNA-Phe [K14231]
  trnP1 (GLS_c01150): tRNA-Pro [K14232]
  trnP2 (GLS_c01990): tRNA-Pro [K14232]
  trnP3 (GLS_c09560): tRNA-Pro [K14232]
  trnS1 (GLS_c01630): tRNA-Ser [K14233]
  trnS3 (GLS_c23780): tRNA-Ser [K14233]
  trnS4 (GLS_c24810): tRNA-Ser [K14233]
  trnS2 (GLS_c02260): tRNA-Ser [K14233]
  trnT1 (GLS_c07140): tRNA-Thr [K14234]
  trnT2 (GLS_c13870): tRNA-Thr [K14234]
  trnT3 (GLS_c15450): tRNA-Thr [K14234]
  trnW (GLS_c13930): tRNA-Trp [K14235]
  trnY (GLS_c05970): tRNA-Tyr [K14236]
  trnV1 (GLS_c00870): tRNA-Val [K14237]
  trnV2 (GLS_c23320): tRNA-Val [K14237]
  trnV3 (GLS_c24600): tRNA-Val [K14237]

Name of this pathway: Aminoacyl-tRNA biosynthesis - Gluconobacter oxydans DSM 3504
KEGG pathway goy00970
Class: Genetic Information Processing > Translation
